AGORA2 Bacillus thuringiensis serovar kurstaki str HD73: Glycine, serine, alanine, and threonine metabolism
Organism: Bacillus thuringiensis serovar kurstaki str HD73
20 reactions and 26 genes.

1. aspartate kinase, irreversible
   L-aspartate + ATP -> 4-Phospho-L-aspartate + ADP  (cytosol)
   Genes: 1279365.3.1995.peg or 1279365.3.4085.peg

2. aspartate-semialdehyde dehydrogenase, EC 1.2.1.11
   L-Aspartate 4-semialdehyde + NADP+ + phosphate <-> 4-Phospho-L-aspartate + H+ + NADPH  (cytosol)
   Genes: 1279365.3.2647_2.peg or 1279365.3.4086_2.peg

3. pro-D[c]:oxygen oxidoreductase (deaminating), EC 1.4.3.3
   O2 + D-proline -> 1-pyrroline-2-carboxylate + Hydrogen peroxide + H+  (cytosol)
   Genes: HD73_RS15805

4. Glycine Hydroxymethyltransferase, Reversible, EC 2.1.2.1
   L-serine + 5,6,7,8-Tetrahydrofolate <-> Glycine + H2O + 5,10-Methylenetetrahydrofolate  (cytosol)
   Genes: 1279365.3.5726.peg

5. glycine-cleavage complex, EC 1.4.4.2
   Glycine + H+ + Lipoylprotein -> S-Aminomethyldihydrolipoylprotein + CO2  (cytosol)
   Genes: (HD73_RS22555 or HD73_RS32155) or HD73_RS22560

6. glycine cleavage complex, EC 2.1.2.10
   S-Aminomethyldihydrolipoylprotein + 5,6,7,8-Tetrahydrofolate -> Dihydrolipolprotein + 5,10-Methylenetetrahydrofolate + Ammonium  (cytosol)
   Genes: HD73_RS22565 and HD73_RS26760

7. glycine-cleavage complex, EC 1.8.1.4
   Dihydrolipolprotein + NAD+ -> H+ + Lipoylprotein + NADH  (cytosol)
   Genes: (unknown gene and HD73_RS26760) or (HD73_RS22560 and HD73_RS26760 and (HD73_RS32155 or HD73_RS22555))

8. glycine C-acetyltransferase irreversible
   Acetyl-CoA + Glycine -> L-2-amino-3-oxobutanoic acid + CoA  (cytosol)
   Genes: 1279365.3.698_4.peg

9. glycerate dehydrogenase, EC 1.1.1.29
   H+ + 3-hydroxypyruvate + NADH <-> D-glycerate + NAD+  (cytosol)
   Genes: HD73_RS08540 or HD73_RS25990

10. Glycerate dehydrogenase (NADP), EC 1.1.1.79, 1.1.1.81
   H+ + 3-hydroxypyruvate + NADPH <-> D-glycerate + NADP+  (cytosol)
   Genes: HD73_RS25990 or HD73_RS08540

11. homoserine dehydrogenase (NADH), EC 1.1.1.3
   L-homoserine + NAD+ <-> L-Aspartate 4-semialdehyde + H+ + NADH  (cytosol)
   Genes: 1279365.3.2128.peg or 1279365.3.3396.peg or 1279365.3.5820.peg

12. homoserine dehydrogenase (NADPH), EC 1.1.1.3
   L-homoserine + NADP+ <-> L-Aspartate 4-semialdehyde + H+ + NADPH  (cytosol)
   Genes: 1279365.3.2128.peg or 1279365.3.3396.peg or 1279365.3.5820.peg

13. homoserine kinase, EC 2.7.1.39
   ATP + L-homoserine -> ADP + H+ + O-phosphonato-L-homoserine(2-)  (cytosol)
   Genes: 1279365.3.2130_6.peg

14. Threonine Synthase, EC 4.2.3.1
   H2O + O-phosphonato-L-homoserine(2-) -> phosphate + L-threonine  (cytosol)
   Genes: 1279365.3.2129.peg

15. L-threonine dehydrogenase, EC 1.1.1.103
   NAD+ + L-threonine -> L-2-amino-3-oxobutanoic acid + H+ + NADH  (cytosol)
   Genes: 1279365.3.699.peg

16. L-Threonine Deaminase, EC 4.3.1.19
   L-threonine -> 2-Oxobutanoate + Ammonium  (cytosol)
   Genes: 1279365.3.2027_3.peg or 1279365.3.2680_2.peg

17. 3-Phospho-D-glycerateNAD+ 2-oxidoreductase, EC 1.1.1.95
   3-Phospho-D-glycerate + NAD+ <-> 3-phosphonatooxypyruvate(3-) + H+ + NADH  (cytosol)
   Genes: 1279365.3.2760.peg

18. Phosphoserine Transaminase, EC 2.6.1.52
   3-phosphonatooxypyruvate(3-) + L-glutamate -> 2-Oxoglutarate + O-Phospho-L-serine  (cytosol)
   Genes: 1279365.3.2759_2.peg

19. sarcosine oxidase, EC 1.5.3.1
   H2O + O2 + Sarcosine -> formaldehyde + Glycine + Hydrogen peroxide  (cytosol)
   Genes: HD73_RS15785 and unknown gene

20. d_Serine deaminase, EC 4.3.1.18
   D-serine -> Ammonium + Pyruvate  (cytosol)
   Genes: HD73_RS17570

Genes: 1279365.3.2647_2.peg, 1279365.3.4086_2.peg, 1279365.3.1995.peg, 1279365.3.4085.peg, HD73_RS15805, HD73_RS22555, HD73_RS32155, HD73_RS22560, HD73_RS22565, HD73_RS26760, 1279365.3.5726.peg, 1279365.3.698_4.peg, HD73_RS08540, HD73_RS25990, 1279365.3.2128.peg, 1279365.3.3396.peg, 1279365.3.5820.peg, 1279365.3.2130_6.peg, 1279365.3.2760.peg, 1279365.3.2759_2.peg, HD73_RS15785, HD73_RS17570, 1279365.3.699.peg, 1279365.3.2027_3.peg, 1279365.3.2680_2.peg, 1279365.3.2129.peg